Lipopolysaccharide biosynthesis in Helicobacter pylori G27
Subsystem of AGORA2 Helicobacter pylori G27, a genome-scale metabolic model of Helicobacter pylori G27, version 2.01. It holds 31 reactions and 23 genes.
Reactions are grouped by the subsystem they have in other AGORA2 strains.

reaction | equation | compartment | EC | gene rule | PMID
KDOPSr: 3-deoxy-D-manno-octulosonic-acid 8-phosphate synthease, reversible | D-Arabinose 5-phosphate + H2O + Phosphoenolpyruvate <-> 3-Deoxy-D-manno-octulosonate 8-phosphate + phosphate | cytoplasm | 2.5.1.55 | HPG27_RS00015 | -
KDOPP: 3-deoxy-manno-octulosonate-8-phosphatase | H2O + 3-Deoxy-D-manno-octulosonate 8-phosphate -> 3-Deoxy-D-manno-2-octulosonate + phosphate | cytoplasm | 3.1.3.45 | HPG27_RS07870 or WP_000593690.1 | -
KDOCT2: 3-deoxy-manno-octulosonate cytidylyltransferase | CTP + 3-Deoxy-D-manno-2-octulosonate -> CMP-3-deoxy-D-manno-octulosonate + Diphosphate | cytoplasm | 2.7.7.38 | WP_000584057.1 or HPG27_RS01155 or HPG27_RS01085 or HPG27_RS06950 or WP_000656872.1 | -
CDOSKT: 3-deoxy-D-manno-octulosonic acid transferase | CMP-3-deoxy-D-manno-octulosonate + KDO-lipid IV(A) <-> CMP + H+ + KDO(2)-lipid IV(A) | cytoplasm | 2.4.99.13 | - | -
EDTXS1: Endotoxin Synthesis (lauroyl transferase) | Dodecanoyl-ACP (n-C12:0ACP) + KDO(2)-lipid IV(A) -> acyl carrier protein + KDO(2)-lipid IV(A) with laurate | cytoplasm | 2.3.1.- | HPG27_RS01405 | -
EDTXS2: Endotoxin Synthesis (myristoyl transferase) | KDO(2)-lipid IV(A) with laurate + Myristoyl-ACP (n-C14:0ACP) -> acyl carrier protein + KDO(2)-lipid (A) | cytoplasm | 2.3.1.- | - | -
HEPT1: heptosyltransferase I (LPS core synthesis) | ADP-L-glycero-D-manno-heptose + KDO(2)-lipid (A) -> ADP + H+ + heptosyl-kdo2-lipidA | cytoplasm | 2.4.1.- | HPG27_RS01400 or WP_000684612.1 | -
HEPT2: heptosyltransferase II (LPS core synthesis) | ADP-L-glycero-D-manno-heptose + heptosyl-kdo2-lipidA -> ADP + H+ + heptosyl-heptosyl-kdo2-lipidA | cytoplasm | 2.4.1.- | HPG27_RS06470 or HPG27_RS05935 or HPG27_RS06435 | -
HEPK1: LPS heptose kinase I (LPS core synthesis) | ATP + heptosyl-heptosyl-kdo2-lipidA -> ADP + H+ + phospho-heptosyl-heptosyl-kdo2-lipidA | cytoplasm | 2.7.1.166 | - | -
HEPT3: heptosyltransferase III (LPS core synthesis) | ADP-L-glycero-D-manno-heptose + phospho-heptosyl-heptosyl-kdo2-lipidA -> ADP + H+ + heptosyl-phospho-heptosyl-heptosyl-kdo2-lipidA | cytoplasm | 2.4.1.- | - | -
HEPK2: LPS heptose kinase II (LPS core synthesis) | ATP + heptosyl-phospho-heptosyl-heptosyl-kdo2-lipidA -> ADP + H+ + phospho-heptosyl-phospho-heptosyl-heptosyl-kdo2-lipidA | cytoplasm | 2.7.1.167 | - | -
MOAT3C: 3-deoxy-D-manno-octulosonic acid transferase III (LPS core biosynthesis) | CMP-3-deoxy-D-manno-octulosonate + phospho-heptosyl-phospho-heptosyl-heptosyl-kdo2-lipidA -> CMP + H+ + kdo-phospho-heptosyl-phospho-heptosyl-heptosyl-kdo2-lipidA | cytoplasm | 2.4.99.12 | - | -
RHAT1: rhamnosyltransferase I (LPS core biosynthesis) | dTDP-L-rhamnose + kdo-phospho-heptosyl-phospho-heptosyl-heptosyl-kdo2-lipidA -> dTDP + H+ + inner core oligosaccharide lipid A (E coli) | cytoplasm | 2.4.1.- | - | -
GLCTR1: glucosyltransferase I (LPS core synthesis) | inner core oligosaccharide lipid A (E coli) + UDPglucose -> glucosyl-inner core oligosaccharide lipid A + H+ + UDP | cytoplasm | 2.4.1.- | - | -
GALT1: galactosyltransferase I (LPS core synthesis) | glucosyl-inner core oligosaccharide lipid A + UDPglucose -> galactosyl-glucosyl-inner core oligosaccharide lipid A + H+ + UDP | cytoplasm | 2.4.1.- | - | -
GLCTR2: glucosyltransferase II (LPS core synthesis) | galactosyl-glucosyl-inner core oligosaccharide lipid A + UDPglucose -> glucosyl-galactosyl-glucosyl-inner core oligosaccharide lipid A + H+ + UDP | cytoplasm | 2.4.1.- | - | -
GLCTR3: glucosyltransferase III (LPS core synthesis) | glucosyl-galactosyl-glucosyl-inner core oligosaccharide lipid A + UDPglucose -> glucosyl-glucosyl-galactosyl-glucosyl-inner core oligosaccharide lipid A + H+ + UDP | cytoplasm | 2.4.1.- | - | -
HEPT4: heptosyltransferase IV (LPS core synthesis) | ADP-L-glycero-D-manno-heptose + glucosyl-glucosyl-galactosyl-glucosyl-inner core oligosaccharide lipid A -> ADP + core oligosaccharide lipid A + H+ | cytoplasm | 2.4.1.56 | - | -
MOAT: 3-deoxy-D-manno-octulosonic acid transferase | CMP-3-deoxy-D-manno-octulosonate + 2,3,23-Tetrakis(beta-hydroxymyristoyl)-D-glucosaminyl-1,6-beta-D-glucosamine 1,4-bisphosphate -> CMP + H+ + KDO-lipid IV(A) | cytoplasm | 2.4.99.12 | - | -
KDOS: 3-Deoxy-D-manno-octulosonate synthase | D-Arabinose + Pyruvate -> 3-Deoxy-D-manno-2-octulosonate | cytoplasm | 4.1.2.23 | - | -
S7PIr: sedoheptulose 7-phosphate isomerase (reversible) | Sedoheptulose 7-phosphate <-> D-Glycero-D-manno-heptose 7-phosphate | cytoplasm | 5.3.1.- | - | -
GMHEPK: D-glycero-D-manno-heptose 7-phosphate kinase | ATP + D-Glycero-D-manno-heptose 7-phosphate -> ADP + D-Glycero-D-manno-heptose 1,7-bisphosphate + H+ | cytoplasm | 2.7.1.167, 2.7.7.70 | - | -
GMHEPPA: D-glycero-D-manno-heptose 1,7-bisphosphate phosphatase | D-Glycero-D-manno-heptose 1,7-bisphosphate + H2O -> D-Glycero-D-manno-heptose 1-phosphate + phosphate | cytoplasm | 3.1.3.82, 3.1.3.83 | HPG27_RS04205 | -
GMHEPAT: D-glycero-D-manno-hepose 1-phosphate adenyltransferase | ATP + D-Glycero-D-manno-heptose 1-phosphate + H+ -> ADP-D-glycero-D-manno-heptose + Diphosphate | cytoplasm | 2.7.1.167, 2.7.7.70 | - | -
AGMHE: ADP-D-glycero-D-manno-heptose epimerase | ADP-D-glycero-D-manno-heptose -> ADP-L-glycero-D-manno-heptose | cytoplasm | 5.1.3.20 | HPG27_RS04200 | -
TDPDRRr: dTDP-4-dehydrorhamnose reductase, reversible | dTDP-4-dehydro-6-deoxy-L-mannose(2-) + H+ + NADPH <-> dTDP-L-rhamnose + NADP+ | cytoplasm | 1.1.1.133 | - | -
UHGADA: UDP-3-O-acetylglucosamine deacetylase | H2O + UDP-3-O-(3-hydroxytetradecanoyl)-N-acetylglucosamine -> Acetate + UDP-3-O-(3-hydroxytetradecanoyl)-D-glucosamine | cytoplasm | 3.5.1.108 | HPG27_RS01990 or WP_000815274.1 | -
U23GAAT: UDP-3-O-(3-hydroxymyristoyl)glucosamine acyltransferase | (R)-3-Hydroxytetradecanoyl-[acyl-carrier protein] + UDP-3-O-(3-hydroxytetradecanoyl)-D-glucosamine -> acyl carrier protein + H+ + UDP-2,3-bis(3-hydroxytetradecanoyl)glucosamine | cytoplasm | 2.3.1.191 | HPG27_RS00990 | -
LPADSS: Lipid A disaccaride synthase | 2,3-Bis(3-hydroxytetradecanoyl)-beta-D-glucosaminyl 1-phosphate + UDP-2,3-bis(3-hydroxytetradecanoyl)glucosamine -> H+ + Lipid A Disaccharide + UDP | cytoplasm | 2.4.1.182 | WP_001142235.1 or HPG27_RS04240 | -
TDSK: Tetraacyldisaccharide 4kinase | ATP + Lipid A Disaccharide -> ADP + H+ + 2,3,23-Tetrakis(beta-hydroxymyristoyl)-D-glucosaminyl-1,6-beta-D-glucosamine 1,4-bisphosphate | cytoplasm | 2.7.1.130 | WP_000833963.1 or HPG27_RS01655 | -
USHD: UDP-sugar hydrolase | H2O + UDP-2,3-bis(3-hydroxytetradecanoyl)glucosamine -> 2 H+ + 2,3-Bis(3-hydroxytetradecanoyl)-beta-D-glucosaminyl 1-phosphate + UMP | cytoplasm | 3.6.1.45 | - | -

Genes: HPG27_RS04200, HPG27_RS01405, HPG27_RS04205, HPG27_RS01400, WP_000684612.1, HPG27_RS06470, HPG27_RS05935, HPG27_RS06435, WP_000584057.1, HPG27_RS01155, HPG27_RS01085, HPG27_RS06950, WP_000656872.1, HPG27_RS07870, WP_000593690.1, HPG27_RS00015, WP_001142235.1, HPG27_RS04240, WP_000833963.1, HPG27_RS01655, HPG27_RS00990, HPG27_RS01990, WP_000815274.1